A KEGG organism pathway
Organism: Wolbachia endosymbiont of Folsomia candida (Prokaryotes > Bacteria > Alphaproteobacteria > Wolbachia)
Derived from the reference map by orthology, which does not show that the pathway is active here.

Reactions:
* L-Aspartate => 4-Phospho-L-aspartate. ATP + L-Aspartate <=> ADP + 4-Phospho-L-aspartate (R00480, EC 2.7.2.4). Catalysed by aspartate kinase: ASM33_06745.
* 4-Phospho-L-aspartate => L-Aspartate 4-semialdehyde. L-Aspartate 4-semialdehyde + Orthophosphate + NADP+ <=> 4-Phospho-L-aspartate + NADPH + H+ (R02291, EC 1.2.1.11). Catalysed by aspartate-semialdehyde dehydrogenase: ASM33_04235.
* Glycine <=> L-Serine. 5,10-Methylenetetrahydrofolate + Glycine + H2O <=> Tetrahydrofolate + L-Serine (R00945, EC 2.1.2.1). Catalysed by glycine hydroxymethyltransferase: glyA (ASM33_03945).
* Dihydrolipoylprotein => Lipoylprotein. Dihydrolipoylprotein + NAD+ <=> Lipoylprotein + NADH + H+ (R03815, EC 1.8.1.4). Catalysed by dihydrolipoyl dehydrogenase: lpdA (ASM33_01470), lpdA (ASM33_06560).
* L-Threonine <=> Glycine. L-Threonine <=> Glycine + Acetaldehyde (R00751, EC 4.1.2.48). Catalysed by threonine aldolase: ASM33_00730, ASM33_00725.
* Glycine => 5-Aminolevulinate. Succinyl-CoA + Glycine <=> 5-Aminolevulinate + CoA + CO2 (R00830, EC 2.3.1.37). Catalysed by 5-aminolevulinate synthase: hemA (ASM33_01860).
* Glycine <=> L-Allothreonine. L-Allothreonine <=> Glycine + Acetaldehyde (R06171, EC 4.1.2.48). Catalysed by threonine aldolase: ASM33_00730, ASM33_00725.
* L-Serine => Phosphatidylserine. CDP-diacylglycerol + L-Serine <=> CMP + Phosphatidylserine (R01800, EC 2.7.8.8). Catalysed by CDP-diacylglycerol---serine O-phosphatidyltransferase: ASM33_07730.
* 2-Phospho-D-glycerate <=> 3-Phospho-D-glycerate (R01518, EC 5.4.2.12). Catalysed by 2,3-bisphosphoglycerate-independent phosphoglycerate mutase: ASM33_01155.

This pathway is Glycine, serine and threonine metabolism - Wolbachia endosymbiont of Folsomia candida.
KEGG pathway weo00260
Class: Metabolism > Amino acid metabolism
